Cardiolipin Biosynthesis CL(a-15:0/18:2(9Z,11Z)/23:0/24:0) (SMP0323855)

Organism: Mus musculus
Category: Metabolite Pathway / Metabolic

Description
Cardiolipin (CL) is an important component of the inner mitochondrial membrane where it constitutes about 20% of the total lipid composition. It is essential for the optimal function of numerous enzymes that are involved in mitochondrial energy metabolism (Wikipedia). Cardiolipin biosynthesis occurs mainly in the mitochondria, but there also exists an alternative synthesis route for CDP-diacylglycerol that takes place in the endoplasmic reticulum. This second route may supplement this pathway. All membrane-localized enzymes are coloured dark green in the image. First, dihydroxyacetone phosphate (or glycerone phosphate) from glycolysis is used by the cytosolic enzyme glycerol-3-phosphate dehydrogenase [NAD(+)] to synthesize sn-glycerol 3-phosphate. Second, the mitochondrial outer membrane enzyme glycerol-3-phosphate acyltransferase esterifies an acyl-group to the sn-1 position of sn-glycerol 3-phosphate to form 1-acyl-sn-glycerol 3-phosphate (lysophosphatidic acid or LPA). Third, the enzyme 1-acyl-sn-glycerol-3-phosphate acyltransferase converts LPA into phosphatidic acid (PA or 1,2-diacyl-sn-glycerol 3-phosphate) by esterifying an acyl-group to the sn-2 position of the glycerol backbone. PA is then transferred to the inner mitochondrial membrane to continue cardiolipin synthesis. Fourth, magnesium-dependent phosphatidate cytidylyltransferase catalyzes the conversion of PA into CDP-diacylglycerol. Fifth, CDP-diacylglycerol--glycerol-3-phosphate 3-phosphatidyltransferase synthesizes phosphatidylglycerophosphate (PGP). Sixth, phosphatidylglycerophosphatase and protein-tyrosine phosphatase dephosphorylates PGP to form phosphatidylglycerol (PG). Last, cardiolipin synthase catalyzes the synthesis of cardiolipin by transferring a phosphatidyl group from a second CDP-diacylglycerol to PG. It requires a divalent metal cation cofactor.

Proteins
Glycerol-3-phosphate dehydrogenase [NAD(+)], cytoplasmic (Gpd1, P13707); Glycerol-3-phosphate dehydrogenase [NAD(+)], cytoplasmic (Gpd1, Q5DTS5); 1-Acyl-sn-glycerol-3-phosphate acyltransferase epsilon (Agpat5, Q9D1E8); 1-acyl-sn-glycerol-3-phosphate acyltransferase epsilon (Agpat5, Q8CGN6); Phosphatidate cytidylyltransferase 2 (Cds2, Q99L43); Phosphatidate cytidylyltransferase 2 (Cds2, Q6NSU1); CDP-diacylglycerol--glycerol-3-phosphate 3-phosphatidyltransferase, mitochondrial (Pgs1, Q8BHF7); CDP-diacylglycerol--glycerol-3-phosphate 3-phosphatidyltransferase, mitochondrial (Pgs1, Q8R4R7); Phosphatidylglycerophosphatase and protein-tyrosine phosphatase 1 (Ptpmt1, Q66GT5); Phosphatidylglycerophosphatase and protein-tyrosine phosphatase 1 (Ptpmt1, Q9D622); Glycerol-3-phosphate acyltransferase; Cardiolipin synthase

Genes in the diagram
Gpam, Crls1

Metabolites
(9Z,11Z)-Octadecadienoyl-CoA; Anteisopentadecanoyl-CoA; CDP-DG(a-15:0/18:2(9Z,11Z)); Coenzyme A; Cytidine monophosphate; Cytidine triphosphate; Dihydroxyacetone phosphate; Glycerol 3-phosphate; Hydrogen Ion; NAD; NADH; PG(16:0/16:0); Phosphate; Pyrophosphate; Water

Reactions among these elements
1. Dihydroxyacetone phosphate + NADH => Glycerol 3-phosphate + NAD; catalysed by Glycerol-3-phosphate dehydrogenase [NAD(+)], cytoplasmic (Gpd1)

References
PMID 3027100, PMID 3755721, PMID 3015943, PMID 1721057, PMID 16682971, PMID 16141072